Cardiolipin Biosynthesis CL(8:0/14:0/15:0/18:2(9Z,11Z)) (SMP0230164)

Organism: Homo sapiens
Category: Metabolite Pathway / Metabolic

Summary
Cardiolipin (CL) is an important component of the inner mitochondrial membrane where it constitutes about 20% of the total lipid composition. It is essential for the optimal function of numerous enzymes that are involved in mitochondrial energy metabolism (Wikipedia). Cardiolipin biosynthesis occurs mainly in the mitochondria, but there also exists an alternative synthesis route for CDP-diacylglycerol that takes place in the endoplasmic reticulum. This second route may supplement this pathway. All membrane-localized enzymes are coloured dark green in the image. First, dihydroxyacetone phosphate (or glycerone phosphate) from glycolysis is used by the cytosolic enzyme glycerol-3-phosphate dehydrogenase [NAD(+)] to synthesize sn-glycerol 3-phosphate. Second, the mitochondrial outer membrane enzyme glycerol-3-phosphate acyltransferase esterifies an acyl-group to the sn-1 position of sn-glycerol 3-phosphate to form 1-acyl-sn-glycerol 3-phosphate (lysophosphatidic acid or LPA). Third, the enzyme 1-acyl-sn-glycerol-3-phosphate acyltransferase converts LPA into phosphatidic acid (PA or 1,2-diacyl-sn-glycerol 3-phosphate) by esterifying an acyl-group to the sn-2 position of the glycerol backbone. PA is then transferred to the inner mitochondrial membrane to continue cardiolipin synthesis. Fourth, magnesium-dependent phosphatidate cytidylyltransferase catalyzes the conversion of PA into CDP-diacylglycerol. Fifth, CDP-diacylglycerol--glycerol-3-phosphate 3-phosphatidyltransferase synthesizes phosphatidylglycerophosphate (PGP). Sixth, phosphatidylglycerophosphatase and protein-tyrosine phosphatase dephosphorylates PGP to form phosphatidylglycerol (PG). Last, cardiolipin synthase catalyzes the synthesis of cardiolipin by transferring a phosphatidyl group from a second CDP-diacylglycerol to PG. It requires a divalent metal cation cofactor.

Proteins
Glycerol-3-phosphate dehydrogenase [NAD(+)], cytoplasmic (GPD1, P21695); 1-Acyl-sn-glycerol-3-phosphate acyltransferase epsilon (AGPAT5, Q9NUQ2); Phosphatidate cytidylyltransferase 2 (CDS2, O95674); CDP-diacylglycerol--glycerol-3-phosphate 3-phosphatidyltransferase, mitochondrial (PGS1, Q32NB8); Phosphatidylglycerophosphatase and protein-tyrosine phosphatase 1 (PTPMT1, Q8WUK0); Cardiolipin synthase (CRLS1, Q9UJA2); Glycerol-3-phosphate acyltransferase

Genes in the diagram
GPAM

Metabolites
Coenzyme A; Cytidine monophosphate; Cytidine triphosphate; Dihydroxyacetone phosphate; Glycerol 3-phosphate; Hydrogen Ion; LysoPA(8:0/0:0); NAD; NADH; Octanoyl-CoA; PA(8:0/14:0); PG(16:0/16:0); Phosphate; Pyrophosphate; Tetradecanoyl-CoA ; Water

Reactions among these elements
1. Dihydroxyacetone phosphate + NADH => Glycerol 3-phosphate + NAD; catalyst: Glycerol-3-phosphate dehydrogenase [NAD(+)], cytoplasmic (GPD1)
2. Octanoyl-CoA + Glycerol 3-phosphate => Coenzyme A + LysoPA(8:0/0:0); catalyst: Glycerol-3-phosphate acyltransferase (GPAM)
3. LysoPA(8:0/0:0) + Tetradecanoyl-CoA  => Coenzyme A + PA(8:0/14:0); catalyst: 1-Acyl-sn-glycerol-3-phosphate acyltransferase epsilon

References
PMID 16678169, PMID 21173190, PMID 22409430, PMID 18238778, PMID 16460752, PMID 24549054, PMID 7772607, PMID 14702039, PMID 17974005